# Cardiolipin Biosynthesis CL(a-13:0/i-14:0/18:0/i-24:0) (PW522982)

Organism: Mus musculus
Category: Metabolic
Propagated by homology from PW397056

## Summary
Cardiolipin (CL) is an important component of the inner mitochondrial membrane where it constitutes about 20% of the total lipid composition. It is essential for the optimal function of numerous enzymes that are involved in mitochondrial energy metabolism (Wikipedia). Cardiolipin biosynthesis occurs mainly in the mitochondria, but there also exists an alternative synthesis route for CDP-diacylglycerol that takes place in the endoplasmic reticulum. This second route may supplement this pathway. All membrane-localized enzymes are coloured dark green in the image. First, dihydroxyacetone phosphate (or glycerone phosphate) from glycolysis is used by the cytosolic enzyme glycerol-3-phosphate dehydrogenase [NAD(+)] to synthesize sn-glycerol 3-phosphate. Second, the mitochondrial outer membrane enzyme glycerol-3-phosphate acyltransferase esterifies an acyl-group to the sn-1 position of sn-glycerol 3-phosphate to form 1-acyl-sn-glycerol 3-phosphate (lysophosphatidic acid or LPA). Third, the enzyme 1-acyl-sn-glycerol-3-phosphate acyltransferase converts LPA into phosphatidic acid (PA or 1,2-diacyl-sn-glycerol 3-phosphate) by esterifying an acyl-group to the sn-2 position of the glycerol backbone. PA is then transferred to the inner mitochondrial membrane to continue cardiolipin synthesis. Fourth, magnesium-dependent phosphatidate cytidylyltransferase catalyzes the conversion of PA into CDP-diacylglycerol. Fifth, CDP-diacylglycerol--glycerol-3-phosphate 3-phosphatidyltransferase synthesizes phosphatidylglycerophosphate (PGP). Sixth, phosphatidylglycerophosphatase and protein-tyrosine phosphatase dephosphorylates PGP to form phosphatidylglycerol (PG). Last, cardiolipin synthase catalyzes the synthesis of cardiolipin by transferring a phosphatidyl group from a second CDP-diacylglycerol to PG. It requires a divalent metal cation cofactor.

## Reactions among these elements
1. Dihydroxyacetone phosphate + NADH => Glycerol 3-phosphate + NAD; catalyst: Glycerol-3-phosphate dehydrogenase [NAD(+)], cytoplasmic (Gpd1)
2. Anteisotridecanoyl-CoA + Glycerol 3-phosphate => Coenzyme A + LysoPA(a-13:0/0:0); catalyst: Glycerol-3-phosphate acyltransferase
3. LysoPA(a-13:0/0:0) + Isotetradecanoyl-CoA => PA(a-13:0/i-14:0) + Coenzyme A; catalyst: 1-Acyl-sn-glycerol-3-phosphate acyltransferase epsilon
4. Cytidine triphosphate + PA(a-13:0/i-14:0) => Pyrophosphate + CDP-DG(a-13:0/i-14:0); catalyst: Phosphatidate cytidylyltransferase 2
5. CDP-DG(a-13:0/i-14:0) + Glycerol 3-phosphate => PGP(a-13:0/i-14:0) + Cytidine monophosphate; catalyst: CDP-diacylglycerol--glycerol-3-phosphate 3-phosphatidyltransferase, mitochondrial

## Proteins
Glycerol-3-phosphate dehydrogenase [NAD(+)], cytoplasmic (Gpd1, P13707); Glycerol-3-phosphate dehydrogenase [NAD(+)], cytoplasmic (Gpd1, Q5DTS5); 1-Acyl-sn-glycerol-3-phosphate acyltransferase epsilon (Agpat5, Q9D1E8); 1-acyl-sn-glycerol-3-phosphate acyltransferase epsilon (Agpat5, Q8CGN6); Phosphatidate cytidylyltransferase 2 (Cds2, Q99L43); Phosphatidate cytidylyltransferase 2 (Cds2, Q6NSU1); CDP-diacylglycerol--glycerol-3-phosphate 3-phosphatidyltransferase, mitochondrial (Pgs1, Q8BHF7); CDP-diacylglycerol--glycerol-3-phosphate 3-phosphatidyltransferase, mitochondrial (Pgs1, Q8R4R7); Phosphatidylglycerophosphatase and protein-tyrosine phosphatase 1 (Ptpmt1, Q66GT5); Phosphatidylglycerophosphatase and protein-tyrosine phosphatase 1 (Ptpmt1, Q9D622); Glycerol-3-phosphate acyltransferase; Cardiolipin synthase

## Genes in the diagram
Gpam, Crls1

## Metabolites
Anteisotridecanoyl-CoA; CDP-DG(a-13:0/i-14:0); Coenzyme A; Cytidine monophosphate; Cytidine triphosphate; Dihydroxyacetone phosphate; Glycerol 3-phosphate; Hydrogen Ion; Isotetradecanoyl-CoA; LysoPA(a-13:0/0:0); NAD; NADH; PA(a-13:0/i-14:0); PG(16:0/16:0); PGP(a-13:0/i-14:0); Phosphate; Pyrophosphate; Water